Gut microbiome atlas model msp_1382: One carbon pool by folate
Organism: Clostridiales bacterium CIM:MAG 1534 (metagenomic species pangenome msp_1382)
9 reactions.
The model file names no subsystems; reactions are grouped by the subsystem or pathway that their identifiers have in BiGG, VMH, KEGG or MetaCyc, so a group may be only a fragment of its pathway.

reaction | equation | compartment | EC | gene rule | PMID
rxn00684: 5,6,7,8-Tetrahydrofolate:NAD+ oxidoreductase | NADH + H+ + Dihydrofolate -> NAD + Tetrahydrofolate | cytosol | 1.5.1.3 | - | -
rxn00690: Formate:tetrahydrofolate ligase (ADP-forming) | ATP + Formate + Tetrahydrofolate -> ADP + Phosphate + 10-Formyltetrahydrofolate | cytosol | 3.5.4.9, 6.3.4.3 | - | -
rxn12649: dihydrofolate reductase | 2 NADP + Tetrahydrofolate -> 2 NADPH + 2 H+ + Folate | cytosol | 1.5.1.3 | - | -
rxn14120: 5,6,7,8-Tetrahydrofolate:NAD+ oxidoreductase | 2 NAD + Tetrahydrofolate <-> 2 NADH + 2 H+ + Folate | cytosol | 1.5.1.3 | - | -
rxn00686: 5,6,7,8-Tetrahydrofolate:NADP+ oxidoreductase | NADPH + H+ + Dihydrofolate -> NADP + Tetrahydrofolate | cytosol | 1.5.1.3 | - | -
rxn01601: Dihydrofolate:NAD+ oxidoreductase | NAD + Dihydrofolate -> NADH + H+ + Folate | cytosol | 1.5.1.3 | - | -
rxn01602: Dihydrofolate:NADP+ oxidoreductase | NADP + Dihydrofolate -> NADPH + H+ + Folate | cytosol | 1.5.1.3 | - | -
rxn03005 | H2O + 5-10-Methenyltetrahydrofolate + GAR -> 2 H+ + Tetrahydrofolate + N-Formyl-GAR | cytosol | 2.1.2.2 | - | -
rxn04954: 5-methyltetrahydrofolate:NAD+ oxidoreductase | NADH + H+ + 5-10-Methylenetetrahydrofolate -> NAD + 5-Methyltetrahydrofolate | cytosol | 1.5.1.20 | - | -